Reactions with no subsystem in Gemella haemolysans ATCC 10379
Subsystem of AGORA2 Gemella haemolysans ATCC 10379, a genome-scale metabolic model of Gemella haemolysans ATCC 10379, version 2.01. It holds 1 reaction.

1. biomass027
   0.0079397 10-Formyltetrahydrofolate + 0.0079397 2-Demethylmenaquinone 8 + 0.0079397 5-Methyltetrahydrofolate + 0.0079397 acyl carrier protein + 0.0018061 Peptidoglycan polymer (n subunits) + 0.0079397 Adenosylcobalamin + 0.0018061 Anteisoheptadecanoyllipoteichoic acid (n=24), linked, unsubstituted + 0.0018061 Anteisoheptadecanoyllipoteichoic acid (n=24), linked, N-acetyl-D-glucosamine + 0.0018061 Anteisoheptadecanoyllipoteichoic acid (n=24), linked, D-alanine substituted + 0.0018061 Anteisoheptadecanoyllipoteichoic acid (n=24), linked, glucose substituted + 0.26756 L-alanine + 0.0079397 S-Adenosyl-L-methionine + 0.1934 L-arginine + 0.14833 L-asparagine + 0.14833 L-aspartate + 41.2914 ATP + 0.0079397 calcium(2+) + 0.0079397 Chloride + 0.0085871 cardiolipin (tetraoctadecanoyl, n-C18:0) + 0.0085871 cardiolipin (14-methyl-hexadecanoyl, anteiso-C17) + 0.0085871 cardiolipin (15-methyl-hexadecanoyl, iso-C17) + 0.0079397 CoA + 0.0079397 Co2+ + 0.026124 CTP + 0.0079397 Cu2+ + 0.056954 L-cysteine + 0.01858 dATP + 0.008299 dCTP + 0.008299 dGTP + DNA replication + 0.01858 dTTP + 0.0079397 FAD + 0.0079397 Fe2+ + 0.0079397 Fe3+ + 0.26101 L-glutamine + 0.26101 L-glutamate + 0.40933 Glycine + 0.0018061 glycerol teichoic acid (n=45), linked, unsubstituted + 0.0018061 glycerol teichoic acid (n=45), linked, D-ala substituted + 0.0018061 glycerol teichoic acid (n=45), linked, glucose substituted + 0.0079397 Reduced glutathione + 0.042403 GTP + 41.257 H+ + 0.081948 L-histidine + 0.0018061 Isoheptadecanoyllipoteichoic acid (n=24), linked, unsubstituted + 0.0018061 Isoheptadecanoyllipoteichoic acid (n=24), linked, N-acetyl-D-glucosamine + 0.0018061 Isoheptadecanoyllipoteichoic acid (n=24), linked, D-alanine substituted + 0.0018061 Isoheptadecanoyllipoteichoic acid (n=24), linked, glucose substituted + 0.27043 L-isoleucine + 0.0079397 potassium + 0.34746 L-leucine + 0.3237 L-lysine + 0.1135 L-methionine + 0.0079397 magnesium + 0.0079397 Mn2+ + 0.0079397 Menaquinone 8 + 0.0079397 NAD+ + 0.0079397 NADP+ + 0.0085871 phosphatidylethanolamine (dioctadecanoyl, n-C18:0) + 0.0085871 Phosphatidylethanolamine (14-methyl-hexadecanoyl, anteiso-C17) + 0.0085871 Phosphatidylethanolamine (15-methyl-hexadecanoyl, iso-C17) + 0.0085871 Phosphatidylglycerol (dioctadecanoyl, n-C18:0) + 0.0085871 Phosphatidylglycerol (14-methyl-hexadecanoyl, anteiso-C17) + 0.0085871 Phosphatidylglycerol (15-methyl-hexadecanoyl, iso-C17) + 0.17619 L-phenylalanine + 0.0079397 Protoheme + 0.16103 L-proline + Protein biosynthesis + 0.0079397 Putrescine + 0.0079397 Pyridoxal 5-phosphate + 0.0079397 Ubiquinone-8 + 0.0079397 Riboflavin + RNA transcription + 0.21675 L-serine + 0.0079397 Siroheme + 0.0079397 sulfate + 0.0079397 Spermidine + 0.0018061 Stearoyllipoteichoic acid (n=24), linked, unsubstituted + 0.0018061 Stearoyllipoteichoic acid (n=24), linked, N-acetyl-D-glucosamine + 0.0018061 Stearoyllipoteichoic acid (n=24), linked, D-alanine substituted + 0.0018061 Stearoyllipoteichoic acid (n=24), linked, glucose substituted + 0.0018061 minor teichoic acid (acetylgalactosamine glucose phosphate, n=30) + 0.0079397 5,6,7,8-Tetrahydrofolate + 0.0079397 Thiamine diphosphate + 0.18684 L-threonine + 0.054496 L-tryptophan + 0.11104 L-tyrosine + 0.0018061 Undecaprenyl diphosphate + 0.028225 UTP + 0.30772 L-valine + 0.0079397 Zinc -> 0.0072242 Peptidoglycan polymer (n-1 subunits) + 41.257 ADP + 0.0079397 apoprotein + Produced biomass + 0.0079397 Cobinamide + 0.0079397 5,6-Dimethylbenzimidazole + 45.354 H2O + 41.2491 phosphate + 0.1849 Diphosphate  (cytoplasm)